Nucleotide Metabolism in an organism or community that the file does not name
Subsystem of GCF_022693425.1 (pascalaldo/bigg_models_data), a genome-scale metabolic model of an organism or community that the file does not name. It holds 43 reactions and 14 genes.
The model file names no subsystems; reactions are grouped by the subsystem or pathway that their identifiers have in BiGG, VMH, KEGG or MetaCyc, so a group may be only a fragment of its pathway.

- AMP + Inorganic triphosphate <-> ADP + Diphosphate in the cytosol. Adenylate kinase (Inorganic triphosphate) (EC 2.7.4.3), encoded by CLOINNGCF_022693425_14600.
- AMP + Inorganic triphosphate <-> ADP + Diphosphate in the cytosol. Adenylate kinase (Inorganic triphosphate), encoded by CLOINNGCF_022693425_14600.
- 5-amino-1-(5-phospho-D-ribosyl)imidazole + ATP + Bicarbonate -> 5-amino-1-(5-phospho-D-ribosyl)imidazole-4-carboxylate + ADP + H+ + Phosphate in the cytosol. NCAIR synthetase and NCAIR mutase, encoded by CLOINNGCF_022693425_06610.
- Cytidine + DTTP <-> CMP + DTDP + H+ in the cytosol. DTTP cytidine 5'-phosphotransferase, encoded by CLOINNGCF_022693425_02005.
- DTTP + NAD+ <-> DTDP + NADP+ + H+ in the cytosol. NAD kinase dTTP, encoded by CLOINNGCF_022693425_06830.
- CMP + H2O + H+ -> Ammonium + UMP in the cytosol. CMP deaminase (EC 3.5.4.12), encoded by CLOINNGCF_022693425_05410.
- ATP + Ammonium + UTP -> ADP + CTP + 2 H+ + Phosphate in the cytosol. CTP synthase  NH3 (EC 6.3.4.2), encoded by CLOINNGCF_022693425_19425.
- ATP + Cytidine -> ADP + CMP + H+ in the cytosol. Cytidine kinase (ATP), encoded by CLOINNGCF_022693425_02005.
- Cytidine + GTP -> CMP + GDP + H+ in the cytosol. Cytidine kinase (GTP), encoded by CLOINNGCF_022693425_02005.
- Cytidine + DGTP <-> CMP + DGDP + H+ in the cytosol. Cytidylate kinase (dCMP,dGTP), encoded by CLOINNGCF_022693425_02005.
- Cytidine + DATP -> CMP + DADP + H+ in the cytosol. DATP cytidine 5'-phosphotransferase, encoded by CLOINNGCF_022693425_02005.
- DATP + Uridine -> DADP + UMP + H+ in the cytosol. DATP uridine 5'-phosphotransferase, encoded by CLOINNGCF_022693425_02005.
- Cytidine + DCTP -> CMP + DCDP + H+ in the cytosol. DCTP cytidine 5'-phosphotransferase, encoded by CLOINNGCF_022693425_02005.
- DGTP + Uridine -> DGDP + UMP + H+ in the cytosol. DGTP uridine 5'-phosphotransferase, encoded by CLOINNGCF_022693425_02005.
- (S)-Dihydroorotate + NAD+ -> H+ + NADH + Orotate in the cytosol. Dihydoorotic acid dehydrogenase NAD, encoded by CLOINNGCF_022693425_20150 and CLOINNGCF_022693425_20155.
- ATP + Deoxyribose -> 2-Deoxy-D-ribose 5-phosphate + ADP + H+ in the cytosol. Deoxyribokinase, encoded by CLOINNGCF_022693425_08125.
- DTTP + Uridine -> DTDP + UMP + H+ in the cytosol. DTTP uridine 5'-phosphotransferase, encoded by CLOINNGCF_022693425_02005.
- Cytidine + DUTP -> CMP + DUDP + H+ in the cytosol. DUTP cytidine 5'-phosphotransferase, encoded by CLOINNGCF_022693425_02005.
- Deoxyuridine + Phosphate <-> 2-Deoxy-D-ribose 1-phosphate + Uracil in the cytosol. Deoxyuridine phosphorylase, encoded by CLOINNGCF_022693425_00775 or CLOINNGCF_022693425_19080.
- Deoxyadenosine + Phosphate <-> 2-Deoxy-D-ribose 1-phosphate + Adenine in the cytosol. Purine-nucleoside phosphorylase (Deoxyadenosine), encoded by CLOINNGCF_022693425_00775.
- Deoxyguanosine + Phosphate <-> 2-Deoxy-D-ribose 1-phosphate + Guanine in the cytosol. Purine-nucleoside phosphorylase (Deoxyguanosine), encoded by CLOINNGCF_022693425_00775.
- Deoxyinosine + Phosphate <-> 2-Deoxy-D-ribose 1-phosphate + Hypoxanthine in the cytosol. Purine-nucleoside phosphorylase (Deoxyinosine), encoded by CLOINNGCF_022693425_00775.
- Inosine + Phosphate <-> Hypoxanthine + Alpha-D-Ribose 1-phosphate in the cytosol. Purine-nucleoside phosphorylase (Inosine), encoded by CLOINNGCF_022693425_00775.
- Adenosine + Phosphate <-> Adenine + Alpha-D-Ribose 1-phosphate in the cytosol. Purine-nucleoside phosphorylase (Adenosine), encoded by CLOINNGCF_022693425_00775.
- Phosphate + Xanthosine <-> Alpha-D-Ribose 1-phosphate + Xanthine in the cytosol. Purine-nucleoside phosphorylase (Xanthosine), encoded by CLOINNGCF_022693425_00775.
- Cytidine + Phosphate <-> Cytosine + Alpha-D-Ribose 1-phosphate in the cytosol. Pyrimidine-nucleoside phosphorylase (cytosine), encoded by CLOINNGCF_022693425_19080.
- DUTP + Uridine -> DUDP + UMP + H+ in the cytosol. DUTP uridine 5'-phosphotransferase, encoded by CLOINNGCF_022693425_02005.
- 5-Methylcytosine + H2O + H+ -> Ammonium + Thymine in the cytosol. 5-Methylcytosine aminohydrolase (EC 3.5.4.1), encoded by CLOINNGCF_022693425_17715.
- DITP(4-) + H2O -> DIMP C10H12N4O7P + Diphosphate + H+ in the cytosol. Nucleoside triphosphate pyrophosphorylase (ditp), encoded by CLOINNGCF_022693425_04205.
- H2O + XTP -> Diphosphate + Xanthosine 5'-phosphate + H+ in the cytosol. Nucleoside triphosphate pyrophosphorylase (xtp), encoded by CLOINNGCF_022693425_04205.
- DGTP + H2O -> DGMP + Diphosphate + H+ in the cytosol. Nucleoside triphosphate pyrophosphorylase (dgtp), encoded by CLOINNGCF_022693425_04205.
- GTP + H2O -> GMP + Diphosphate + H+ in the cytosol. Nucleoside triphosphate pyrophosphorylase (gtp), encoded by CLOINNGCF_022693425_04205.
- H2O + UTP -> Diphosphate + UMP + H+ in the cytosol. Nucleoside triphosphate pyrophosphorylase (utp), encoded by CLOINNGCF_022693425_04205.
- H2O + ITP -> IMP + Diphosphate + H+ in the cytosol. Nucleoside triphosphate pyrophosphorylase (itp), encoded by CLOINNGCF_022693425_04205.
- Guanosine + Phosphate -> Guanine + Alpha-D-Ribose 1-phosphate in the cytosol. Purine-nucleoside phosphorylase (Guanosine), encoded by CLOINNGCF_022693425_00775.
- Phosphate + Uridine -> Alpha-D-Ribose 1-phosphate + Uracil in the cytosol. Pyrimidine-nucleoside phosphorylase (uracil), encoded by CLOINNGCF_022693425_19080.
- Cytidine + UTP -> CMP + UDP + H+ in the cytosol. UTP cytidine 5'-phosphotransferase, encoded by CLOINNGCF_022693425_02005.
- DCTP + Uridine -> DCDP + UMP + H+ in the cytosol. DCTP uridine 5'-phosphotransferase, encoded by CLOINNGCF_022693425_02005.
- Uridine + UTP -> UDP + UMP + H+ in the cytosol. UTP uridine 5'-phosphotransferase, encoded by CLOINNGCF_022693425_02005.
- ATP + Uridine -> ADP + UMP + H+ in the cytosol. Uridine kinase (ATP:Uridine), encoded by CLOINNGCF_022693425_02005.
- GTP + Uridine -> GDP + UMP + H+ in the cytosol. Uridine kinase (GTP:Uridine), encoded by CLOINNGCF_022693425_02005.
- ITP + Uridine -> IDP + UMP + H+ in the cytosol. Uridine kinase (ITP:Uridine), encoded by CLOINNGCF_022693425_02005.
- Cytidine + ITP -> CMP + IDP + H+ in the cytosol. ITP cytidine 5'-phosphotransferase, encoded by CLOINNGCF_022693425_19515.

Genes: CLOINNGCF_022693425_14600, CLOINNGCF_022693425_06610, CLOINNGCF_022693425_02005, CLOINNGCF_022693425_05410, CLOINNGCF_022693425_19425, CLOINNGCF_022693425_20150, CLOINNGCF_022693425_20155, CLOINNGCF_022693425_08125, CLOINNGCF_022693425_00775, CLOINNGCF_022693425_19080, CLOINNGCF_022693425_17715, CLOINNGCF_022693425_06830, CLOINNGCF_022693425_04205, CLOINNGCF_022693425_19515